# Cardiolipin Biosynthesis CL(22:5(7Z,10Z,13Z,16Z,19Z)/16:0/16:1(9Z)/18:4(6Z,9Z,12Z,15Z)) (SMP0234034)

Organism: Homo sapiens
Category: Metabolite Pathway / Metabolic

## Description
Cardiolipin (CL) is an important component of the inner mitochondrial membrane where it constitutes about 20% of the total lipid composition. It is essential for the optimal function of numerous enzymes that are involved in mitochondrial energy metabolism (Wikipedia). Cardiolipin biosynthesis occurs mainly in the mitochondria, but there also exists an alternative synthesis route for CDP-diacylglycerol that takes place in the endoplasmic reticulum. This second route may supplement this pathway. All membrane-localized enzymes are coloured dark green in the image. First, dihydroxyacetone phosphate (or glycerone phosphate) from glycolysis is used by the cytosolic enzyme glycerol-3-phosphate dehydrogenase [NAD(+)] to synthesize sn-glycerol 3-phosphate. Second, the mitochondrial outer membrane enzyme glycerol-3-phosphate acyltransferase esterifies an acyl-group to the sn-1 position of sn-glycerol 3-phosphate to form 1-acyl-sn-glycerol 3-phosphate (lysophosphatidic acid or LPA). Third, the enzyme 1-acyl-sn-glycerol-3-phosphate acyltransferase converts LPA into phosphatidic acid (PA or 1,2-diacyl-sn-glycerol 3-phosphate) by esterifying an acyl-group to the sn-2 position of the glycerol backbone. PA is then transferred to the inner mitochondrial membrane to continue cardiolipin synthesis. Fourth, magnesium-dependent phosphatidate cytidylyltransferase catalyzes the conversion of PA into CDP-diacylglycerol. Fifth, CDP-diacylglycerol--glycerol-3-phosphate 3-phosphatidyltransferase synthesizes phosphatidylglycerophosphate (PGP). Sixth, phosphatidylglycerophosphatase and protein-tyrosine phosphatase dephosphorylates PGP to form phosphatidylglycerol (PG). Last, cardiolipin synthase catalyzes the synthesis of cardiolipin by transferring a phosphatidyl group from a second CDP-diacylglycerol to PG. It requires a divalent metal cation cofactor.

## Reactions among these elements
1. Cytidine triphosphate + PA(22:5(7Z,10Z,13Z,16Z,19Z)/16:0) => Pyrophosphate + CDP-DG(22:5(7Z,10Z,13Z,16Z,19Z)/16:0); catalysed by Phosphatidate cytidylyltransferase 2 (CDS2)
2. Dihydroxyacetone phosphate + NADH => Glycerol 3-phosphate + NAD; catalysed by Glycerol-3-phosphate dehydrogenase [NAD(+)], cytoplasmic (GPD1)
3. CDP-DG(22:5(7Z,10Z,13Z,16Z,19Z)/16:0) + Glycerol 3-phosphate => PGP(22:5(7Z,10Z,13Z,16Z,19Z)/16:0) + Cytidine monophosphate; catalysed by CDP-diacylglycerol--glycerol-3-phosphate 3-phosphatidyltransferase, mitochondrial (PGS1)
4. Clupanodonoyl-CoA + Glycerol 3-phosphate => Coenzyme A + LysoPA(22:5(7Z,10Z,13Z,16Z,19Z)/0:0); catalysed by Glycerol-3-phosphate acyltransferase (GPAM)

## Proteins
Glycerol-3-phosphate dehydrogenase [NAD(+)], cytoplasmic (GPD1, P21695); 1-Acyl-sn-glycerol-3-phosphate acyltransferase epsilon (AGPAT5, Q9NUQ2); Phosphatidate cytidylyltransferase 2 (CDS2, O95674); CDP-diacylglycerol--glycerol-3-phosphate 3-phosphatidyltransferase, mitochondrial (PGS1, Q32NB8); Phosphatidylglycerophosphatase and protein-tyrosine phosphatase 1 (PTPMT1, Q8WUK0); Cardiolipin synthase (CRLS1, Q9UJA2); Glycerol-3-phosphate acyltransferase

## Genes in the diagram
GPAM

## Metabolites
CDP-DG(22:5(7Z,10Z,13Z,16Z,19Z)/16:0); Clupanodonoyl-CoA; Coenzyme A; Cytidine monophosphate; Cytidine triphosphate; Dihydroxyacetone phosphate; Glycerol 3-phosphate; Hydrogen Ion; LysoPA(22:5(7Z,10Z,13Z,16Z,19Z)/0:0); NAD; NADH; PA(22:5(7Z,10Z,13Z,16Z,19Z)/16:0); PG(16:0/16:0); PGP(22:5(7Z,10Z,13Z,16Z,19Z)/16:0); Phosphate; Pyrophosphate; Water

## References
PMID 16678169, PMID 21173190, PMID 22409430, PMID 18238778, PMID 16460752, PMID 24549054, PMID 7772607, PMID 14702039, PMID 17974005